One subsystem of Lahtvee2016 - Automatically generated model for S. cerevisiae - ref2 (BioModels MODEL1511100019), a genome-scale metabolic model of Saccharomyces cerevisiae: 15 reactions.

1. Fumarate hydratase, mitochondrial, EC 4.2.1.2
   fumarate + H2O ⇌ malate  (cytosol)

2. Malate dehydrogenase, cytoplasmic, EC 1.1.1.37
   NAD(+) + malate ⇌ NADH + oxaloacetate  (cytosol)

3. Inorganic pyrophosphatase, EC 3.6.1.1
   diphosphate + H2O → 2 phosphate  (cytosol)

4. ATP synthase complex, mitochondrial
   ADP [mitochondria] + phosphate [mitochondria] + 3.3 H(+) [cytosol] → ATP [mitochondria] + 3.3 H(+) [mitochondria] + H2O [mitochondria]

5. External NADH-ubiquinone oxidoreductase 1, mitochondrial, EC 1.6.5.3
   NADH [cytosol] + ubiquinone-9 [mitochondria] → NAD(+) [cytosol] + ubiquinol-9 [mitochondria]

6. NADH-ubiquinone oxidoreductase, mitochondrial, EC 1.6.5.3
   NADH + ubiquinone-9 → NAD(+) + ubiquinol-9  (mitochondria)

7. Malate dehydrogenase, mitochondrial, EC 1.1.1.37
   NAD(+) + malate ⇌ NADH + oxaloacetate  (mitochondria)

8. Succinate dehydrogenase [ubiquinone] cytochrome b subunit, mitochondrial, EC 1.3.5.1
   FADH2 + ubiquinone-9 ⇌ FAD + ubiquinol-9  (mitochondria)

9. Formate dehydrogenase, EC 1.2.2.1
   ubiquinone-9 [mitochondria] + formate [cytosol] → CO2 [cytosol] + 2 H(+) [extracellular] + ubiquinol-9 [mitochondria]

10. Cytochrome c oxidase subunit 1, EC 1.9.3.1
   O2 [mitochondria] + 4 H(+) [mitochondria] + 4 ferrocytochrome c [mitochondria] → 4 H(+) [cytosol] + 2 H2O [mitochondria] + 4 ferricytochrome c [mitochondria]

11. NADPH--cytochrome P450 reductase, EC 1.6.2.4
   NADPH [cytosol] + 2 ferricytochrome c [mitochondria] → NADP(+) [cytosol] + 2 ferrocytochrome c [mitochondria]

12. Cytochrome b-c1 complex subunit Rieske, mitochondrial, EC 1.10.2.2
   2 H(+) [mitochondria] + 2 ferricytochrome c [mitochondria] + ubiquinol-9 [mitochondria] → ubiquinone-9 [mitochondria] + 2 H(+) [cytosol] + 2 ferrocytochrome c [mitochondria]

13. Fumarate hydratase, mitochondrial, EC 4.2.1.2
   fumarate + H2O ⇌ malate  (mitochondria)

14. Fumarate reductase
   FADH2 + fumarate → FAD + succinate  (mitochondria)

15. Succinate dehydrogenase [ubiquinone] cytochrome b subunit, mitochondrial, EC 1.3.5.1
   FAD + succinate ⇌ FADH2 + fumarate  (mitochondria)

Subsystem: Oxidative phosphorylation